# Cardiolipin Biosynthesis CL(8:0/i-16:0/19:0/23:0) (SMP0437926)

Organism: Homo sapiens
Category: Metabolite Pathway / Metabolic

## Summary
Cardiolipin (CL) is an important component of the inner mitochondrial membrane where it constitutes about 20% of the total lipid composition. It is essential for the optimal function of numerous enzymes that are involved in mitochondrial energy metabolism (Wikipedia). Cardiolipin biosynthesis occurs mainly in the mitochondria, but there also exists an alternative synthesis route for CDP-diacylglycerol that takes place in the endoplasmic reticulum. This second route may supplement this pathway. All membrane-localized enzymes are coloured dark green in the image. First, dihydroxyacetone phosphate (or glycerone phosphate) from glycolysis is used by the cytosolic enzyme glycerol-3-phosphate dehydrogenase [NAD(+)] to synthesize sn-glycerol 3-phosphate. Second, the mitochondrial outer membrane enzyme glycerol-3-phosphate acyltransferase esterifies an acyl-group to the sn-1 position of sn-glycerol 3-phosphate to form 1-acyl-sn-glycerol 3-phosphate (lysophosphatidic acid or LPA). Third, the enzyme 1-acyl-sn-glycerol-3-phosphate acyltransferase converts LPA into phosphatidic acid (PA or 1,2-diacyl-sn-glycerol 3-phosphate) by esterifying an acyl-group to the sn-2 position of the glycerol backbone. PA is then transferred to the inner mitochondrial membrane to continue cardiolipin synthesis. Fourth, magnesium-dependent phosphatidate cytidylyltransferase catalyzes the conversion of PA into CDP-diacylglycerol. Fifth, CDP-diacylglycerol--glycerol-3-phosphate 3-phosphatidyltransferase synthesizes phosphatidylglycerophosphate (PGP). Sixth, phosphatidylglycerophosphatase and protein-tyrosine phosphatase dephosphorylates PGP to form phosphatidylglycerol (PG). Last, cardiolipin synthase catalyzes the synthesis of cardiolipin by transferring a phosphatidyl group from a second CDP-diacylglycerol to PG. It requires a divalent metal cation cofactor.

## References
PMID 16678169, PMID 21173190, PMID 22409430, PMID 18238778, PMID 16460752, PMID 24549054, PMID 7772607, PMID 14702039, PMID 17974005